# Biosynthesis of cofactors - Dehalococcoides mccartyi CBDB1
KEGG pathway deh01240
Organism: Dehalococcoides mccartyi CBDB1 (Prokaryotes > Bacteria > Chloroflexota > Dehalococcoides)
Genes are placed on KEGG's reference pathway by orthology. The organism may not use every step.
Class: Pathway map

## Cobalamin biosynthesis, cobyrinate a,c-diamide => cobalamin (module M00122, complete in this genome)
1) Cob(II)yrinate a,c diamide => Adenosyl cobyrinate a,c diamide. 2 ATP + 2 Cob(II)yrinate a,c diamide + [Reduced NADPH---hemoprotein reductase] <=> 2 Triphosphate + 2 Adenosyl cobyrinate a,c diamide + [Oxidized NADPH---hemoprotein reductase] (R12184, EC 2.5.1.17). Catalysed by cob(I)alamin adenosyltransferase: cobA (cbdbA1069), cobA (cbdbA1141), cobA (cbdbA253).
2) Adenosyl cobyrinate a,c diamide => Adenosyl cobyrinate hexaamide. Adenosyl cobyrinate a,c diamide + 4 L-Glutamine + 4 ATP + 4 H2O <=> Adenosyl cobyrinate hexaamide + 4 L-Glutamate + 4 Orthophosphate + 4 ADP (R05225, EC 6.3.5.10). Catalysed by adenosylcobyric acid synthase: cobQ (cbdbA890).
3) Adenosyl cobyrinate hexaamide => Adenosyl cobinamide. ATP + Adenosyl cobyrinate hexaamide + (R)-1-Aminopropan-2-ol <=> ADP + Orthophosphate + Adenosyl cobinamide (R07302, EC 6.3.1.10). Catalysed by adenosylcobinamide-phosphate synthase: cobD (cbdbA1067), cobD (cbdbA254), cbiB (cbdbA638).
4) Adenosyl cobinamide => Adenosyl cobinamide phosphate. Adenosyl cobinamide + ATP <=> Adenosyl cobinamide phosphate + ADP (R05221, EC 2.7.1.156). Catalysed by adenosylcobinamide kinase / adenosylcobinamide-phosphate guanylyltransferase: cobU (cbdbA644). Alternatively: Adenosyl cobinamide + GTP <=> Adenosyl cobinamide phosphate + GDP (R06558, EC 2.7.1.156). Catalysed by adenosylcobinamide kinase / adenosylcobinamide-phosphate guanylyltransferase: cobU.
Alternative to steps 3-4: Adenosyl cobyrinate hexaamide => Adenosyl cobinamide phosphate. Adenosyl cobyrinate hexaamide + D-1-Aminopropan-2-ol O-phosphate + ATP <=> Adenosyl cobinamide phosphate + ADP + Orthophosphate (R06529, EC 6.3.1.10). Catalysed by adenosylcobinamide-phosphate synthase: cobD, cbiB.
5) Adenosyl cobinamide phosphate => Adenosine-GDP-cobinamide. Adenosyl cobinamide phosphate + GTP <=> Adenosine-GDP-cobinamide + Diphosphate (R05222, EC 2.7.7.62). Catalysed by adenosylcobinamide kinase / adenosylcobinamide-phosphate guanylyltransferase: cobU.
6) New starting compound: Dimethylbenzimidazole => N1-(5-Phospho-alpha-D-ribosyl)-5,6-dimethylbenzimidazole. Nicotinate D-ribonucleotide + Dimethylbenzimidazole <=> Nicotinate + N1-(5-Phospho-alpha-D-ribosyl)-5,6-dimethylbenzimidazole + H+ (R04148, EC 2.4.2.21). Catalysed by nicotinate-nucleotide--dimethylbenzimidazole phosphoribosyltransferase: cobT (cbdbA641).
7) N1-(5-Phospho-alpha-D-ribosyl)-5,6-dimethylbenzimidazole => alpha-Ribazole. N1-(5-Phospho-alpha-D-ribosyl)-5,6-dimethylbenzimidazole + H2O <=> alpha-Ribazole + Orthophosphate (R04594, EC 3.1.3.73). Catalysed by alpha-ribazole phosphatase: cobC (cbdbA643).
8) Adenosine-GDP-cobinamide + alpha-Ribazole => Cobamide coenzyme. Cobamide coenzyme + GMP <=> Adenosine-GDP-cobinamide + alpha-Ribazole (R05223, EC 2.7.8.26). Catalysed by adenosylcobinamide-GDP ribazoletransferase: cobS (cbdbA642).

## Pyrimidine ribonucleotide biosynthesis, UMP => UDP/UTP,CDP/CTP (module M00052, complete in this genome)
1) UMP <=> UDP. ATP + UMP <=> ADP + UDP (R00158, EC 2.7.4.22). Catalysed by uridylate kinase: pyrH (cbdbA319).
2) UDP <=> UTP. ATP + UDP <=> ADP + UTP (R00156, EC 2.7.4.6). Catalysed by nucleoside-diphosphate kinase: ndk (cbdbA343).
3) UTP => CTP. ATP + UTP + Ammonia <=> ADP + Orthophosphate + CTP (R00571, EC 6.3.4.2). Catalysed by CTP synthase: pyrG (cbdbA1371). Alternatively: ATP + UTP + L-Glutamine + H2O <=> ADP + Orthophosphate + CTP + L-Glutamate (R00573, EC 6.3.4.2). Catalysed by CTP synthase: pyrG.
4) CTP <=> CDP. ATP + CDP <=> ADP + CTP (R00570, EC 2.7.4.6). Catalysed by nucleoside-diphosphate kinase: ndk.

## NAD biosynthesis, aspartate => quinolinate => NAD (module M00115, complete in this genome)
1) L-Aspartate => Iminoaspartate. L-Aspartate + Oxygen <=> Iminoaspartate + Hydrogen peroxide (R00481, EC 1.4.3.16). Catalysed by L-aspartate oxidase: nabD (cbdbA1338).
2) Iminoaspartate => Quinolinate. Quinolinate + 2 H2O + Orthophosphate <=> Iminoaspartate + Glycerone phosphate (R04292, EC 2.5.1.72). Catalysed by quinolinate synthase: nadA (cbdbA1681).
3) Quinolinate => Nicotinate D-ribonucleotide. Nicotinate D-ribonucleotide + Diphosphate + CO2 <=> Quinolinate + 5-Phospho-alpha-D-ribose 1-diphosphate (R03348, EC 2.4.2.19). Catalysed by nicotinate-nucleotide pyrophosphorylase (carboxylating): nadC (cbdbA1336).
4) Nicotinate D-ribonucleotide => Deamino-NAD+. ATP + Nicotinate D-ribonucleotide <=> Diphosphate + Deamino-NAD+ (R03005, EC 2.7.7.18). Catalysed by nicotinate-nucleotide adenylyltransferase: nadD (cbdbA3).
5) Deamino-NAD+ => NAD+. ATP + Deamino-NAD+ + L-Glutamine + H2O <=> AMP + Diphosphate + NAD+ + L-Glutamate (R00257, EC 6.3.5.1). Catalysed by NAD+ synthase (glutamine-hydrolysing): nadE (cbdbA1049).

## Coenzyme A biosynthesis, pantothenate => CoA (module M00120, complete in this genome)
1) Pantothenate => D-4'-Phosphopantothenate. ATP + Pantothenate <=> ADP + D-4'-Phosphopantothenate (R03018, EC 2.7.1.33). Catalysed by type III pantothenate kinase: cbdbA381.
2) D-4'-Phosphopantothenate => (R)-4'-Phosphopantothenoyl-L-cysteine. CTP + D-4'-Phosphopantothenate + L-Cysteine <=> CMP + Diphosphate + (R)-4'-Phosphopantothenoyl-L-cysteine (R04231, EC 6.3.2.5). Catalysed by phosphopantothenoylcysteine decarboxylase / phosphopantothenate---cysteine ligase: coaBC (cbdbA383).
3) (R)-4'-Phosphopantothenoyl-L-cysteine => Pantetheine 4'-phosphate. (R)-4'-Phosphopantothenoyl-L-cysteine <=> Pantetheine 4'-phosphate + CO2 (R03269, EC 4.1.1.36). Catalysed by phosphopantothenoylcysteine decarboxylase / phosphopantothenate---cysteine ligase: coaBC.
4) Pantetheine 4'-phosphate => Dephospho-CoA. ATP + Pantetheine 4'-phosphate <=> Diphosphate + Dephospho-CoA (R03035, EC 2.7.7.3). Catalysed by pantetheine-phosphate adenylyltransferase: coaD (cbdbA197).
5) Dephospho-CoA => CoA. ATP + Dephospho-CoA <=> ADP + CoA (R00130, EC 2.7.1.24). Catalysed by dephospho-CoA kinase: coaE (cbdbA1268).

## Adenine ribonucleotide biosynthesis, IMP => ADP,ATP (module M00049, complete in this genome)
1) IMP => N6-(1,2-Dicarboxyethyl)-AMP. GTP + IMP + L-Aspartate <=> GDP + Orthophosphate + N6-(1,2-Dicarboxyethyl)-AMP (R01135, EC 6.3.4.4). Catalysed by adenylosuccinate synthase: purA (cbdbA939).
2) N6-(1,2-Dicarboxyethyl)-AMP => AMP. N6-(1,2-Dicarboxyethyl)-AMP <=> Fumarate + AMP (R01083, EC 4.3.2.2). Catalysed by adenylosuccinate lyase: purB (cbdbA821).
3) AMP => ADP. ATP + AMP <=> 2 ADP (R00127, EC 2.7.4.3). Catalysed by adenylate kinase: adk (cbdbA459).
4) ADP => ATP. ATP + NDP <=> ADP + Nucleoside triphosphate (R00331, EC 2.7.4.6). Catalysed by nucleoside-diphosphate kinase: ndk.

## C1-unit interconversion, prokaryotes (module M00140, complete in this genome)
1) Tetrahydrofolate => 5,10-Methylenetetrahydrofolate. 5,10-Methylenetetrahydrofolate + Glycine + H2O <=> Tetrahydrofolate + L-Serine (R00945, EC 2.1.2.1). Catalysed by glycine hydroxymethyltransferase: glyA (cbdbA390).
2) 5,10-Methylenetetrahydrofolate <=> 5,10-Methenyltetrahydrofolate. 5,10-Methylenetetrahydrofolate + NADP+ <=> 5,10-Methenyltetrahydrofolate + NADPH (R01220, EC 1.5.1.5). Catalysed by methylenetetrahydrofolate dehydrogenase (NADP+) / methenyltetrahydrofolate cyclohydrolase: folD (cbdbA656).
3) 5,10-Methenyltetrahydrofolate <=> 10-Formyltetrahydrofolate. 5,10-Methenyltetrahydrofolate + H2O <=> 10-Formyltetrahydrofolate + H+ (R01655, EC 3.5.4.9). Catalysed by methylenetetrahydrofolate dehydrogenase (NADP+) / methenyltetrahydrofolate cyclohydrolase: folD.
4) 10-Formyltetrahydrofolate => Tetrahydrofolate. Tetrahydrofolate + Formate + ATP <=> ADP + Orthophosphate + 10-Formyltetrahydrofolate (R00943, EC 6.3.4.3). Catalysed by formate--tetrahydrofolate ligase: fhs (cbdbA660).

## Riboflavin biosynthesis, plants and bacteria, GTP => riboflavin/FMN/FAD (module M00125, partly present)
1) GTP => 2,5-Diamino-6-(5-phospho-D-ribosylamino)pyrimidin-4(3H)-one. GTP + 4 H2O <=> Formate + 2,5-Diamino-6-(5-phospho-D-ribosylamino)pyrimidin-4(3H)-one + 2 Orthophosphate (R00425, EC 3.5.4.25). Catalysed by 3,4-dihydroxy 2-butanone 4-phosphate synthase / GTP cyclohydrolase II: ribA (cbdbA1103).
2) 2,5-Diamino-6-(5-phospho-D-ribosylamino)pyrimidin-4(3H)-one => 5-Amino-6-(5'-phosphoribosylamino)uracil. 2,5-Diamino-6-(5-phospho-D-ribosylamino)pyrimidin-4(3H)-one + H2O <=> 5-Amino-6-(5'-phosphoribosylamino)uracil + Ammonia (R03459, EC 3.5.4.26). Catalysed by diaminohydroxyphosphoribosylaminopyrimidine deaminase / 5-amino-6-(5-phosphoribosylamino)uracil reductase: ribD (cbdbA1105).
3) 5-Amino-6-(5'-phosphoribosylamino)uracil => 5-Amino-6-(5'-phospho-D-ribitylamino)uracil. 5-Amino-6-(5'-phospho-D-ribitylamino)uracil + NADP+ <=> 5-Amino-6-(5'-phosphoribosylamino)uracil + NADPH + H+ (R03458, EC 1.1.1.193). Catalysed by diaminohydroxyphosphoribosylaminopyrimidine deaminase / 5-amino-6-(5-phosphoribosylamino)uracil reductase: ribD.
4) 5-Amino-6-(5'-phospho-D-ribitylamino)uracil => 5-Amino-6-(1-D-ribitylamino)uracil. Reaction R07280. No gene is listed for this step.
5) New starting compound: D-Ribulose 5-phosphate => L-3,4-Dihydroxybutan-2-one 4-phosphate. D-Ribulose 5-phosphate <=> L-3,4-Dihydroxybutan-2-one 4-phosphate + Formate (R07281, EC 4.1.99.12). Catalysed by 3,4-dihydroxy 2-butanone 4-phosphate synthase / GTP cyclohydrolase II: ribA.
6) 5-Amino-6-(1-D-ribitylamino)uracil + L-3,4-Dihydroxybutan-2-one 4-phosphate => 6,7-Dimethyl-8-(D-ribityl)lumazine. 5-Amino-6-(1-D-ribitylamino)uracil + L-3,4-Dihydroxybutan-2-one 4-phosphate <=> 6,7-Dimethyl-8-(D-ribityl)lumazine + 2 H2O + Orthophosphate (R04457, EC 2.5.1.78). Catalysed by 6,7-dimethyl-8-ribityllumazine synthase: ribH (cbdbA1102).
7) 6,7-Dimethyl-8-(D-ribityl)lumazine => Riboflavin. 2 6,7-Dimethyl-8-(D-ribityl)lumazine <=> Riboflavin + 5-Amino-6-(1-D-ribitylamino)uracil (R00066, EC 2.5.1.9). Catalysed by riboflavin synthase: ribE (cbdbA1104).
8) Riboflavin => FMN. ATP + Riboflavin <=> ADP + FMN (R00549, EC 2.7.1.26). Catalysed by riboflavin kinase / FMN adenylyltransferase: ribF (cbdbA584).
9) FMN => FAD. ATP + FMN <=> Diphosphate + FAD (R00161, EC 2.7.7.2). Catalysed by riboflavin kinase / FMN adenylyltransferase: ribF.

## De novo pyrimidine biosynthesis, glutamine (+ PRPP) => UMP (module M00051, partly present)
1) L-Glutamine => Carbamoyl phosphate. 2 ATP + L-Glutamine + HCO3- + H2O <=> 2 ADP + Orthophosphate + L-Glutamate + Carbamoyl phosphate (R00575, EC 6.3.5.5). Catalysed by carbamoyl-phosphate synthase large subunit: carB (cbdbA1118); carbamoyl-phosphate synthase small subunit: carA (cbdbA1117).
2) Carbamoyl phosphate => N-Carbamoyl-L-aspartate. Carbamoyl phosphate + L-Aspartate <=> Orthophosphate + N-Carbamoyl-L-aspartate (R01397, EC 2.1.3.2). Catalysed by aspartate carbamoyltransferase catalytic subunit: pyrB (cbdbA1113).
3) N-Carbamoyl-L-aspartate => (S)-Dihydroorotate. (S)-Dihydroorotate + H2O <=> N-Carbamoyl-L-aspartate (R01993, EC 3.5.2.3). Catalysed by dihydroorotase: pyrC (cbdbA1114).
4) (S)-Dihydroorotate => Orotate. (S)-Dihydroorotate + NAD+ <=> Orotate + H+ + NADH (R01869, EC 1.3.1.14). Catalysed by dihydroorotate dehydrogenase electron transfer subunit: pyrK (cbdbA1119); dihydroorotate dehydrogenase (NAD+) catalytic subunit: pyrD (cbdbA1324).
5) Orotate + 5-Phospho-alpha-D-ribose 1-diphosphate => Orotidine 5'-phosphate. Orotidine 5'-phosphate + Diphosphate <=> Orotate + 5-Phospho-alpha-D-ribose 1-diphosphate (R01870, EC 2.4.2.10). Catalysed by orotate phosphoribosyltransferase: pyrE (cbdbA1108).
6) Orotidine 5'-phosphate => UMP. Orotidine 5'-phosphate <=> UMP + CO2 (R00965, EC 4.1.1.23). Catalysed by orotidine-5'-phosphate decarboxylase: pyrF (cbdbA14).

## Pimeloyl-ACP biosynthesis, BioC-BioH pathway, malonyl-ACP => pimeloyl-ACP (module M00572, partly present)
1) Malonyl-[acyl-carrier protein] => Malonyl-[acp] methyl ester. Reaction R09543. No gene is listed for this step.
2) Malonyl-[acp] methyl ester => 3-Ketoglutaryl-[acp] methyl ester. Malonyl-[acp] methyl ester + Malonyl-[acyl-carrier protein] <=> 3-Ketoglutaryl-[acp] methyl ester + CO2 + Acyl-carrier protein (R10115, EC 2.3.1.179). Catalysed by 3-oxoacyl-[acyl-carrier-protein] synthase II: fabF (cbdbA921).
3) 3-Ketoglutaryl-[acp] methyl ester => 3-Hydroxyglutaryl-[acp] methyl ester. 3-Ketoglutaryl-[acp] methyl ester + NADPH + H+ <=> 3-Hydroxyglutaryl-[acp] methyl ester + NADP+ (R10116, EC 1.1.1.100). Catalysed by 3-oxoacyl-[acyl-carrier protein] reductase: fabG (cbdbA1205).
4) 3-Hydroxyglutaryl-[acp] methyl ester => Enoylglutaryl-[acp] methyl ester. Reaction R10117. No gene is listed for this step.
5) Enoylglutaryl-[acp] methyl ester => Glutaryl-[acp] methyl ester. Enoylglutaryl-[acp] methyl ester + NADPH + H+ <=> Glutaryl-[acp] methyl ester + NADP+ (R10118, EC 1.3.1.10). Catalysed by enoyl-[acyl-carrier protein] reductase I: fabI (cbdbA1199).
6) Glutaryl-[acp] methyl ester => 3-Ketopimeloyl-[acp] methyl ester. Glutaryl-[acp] methyl ester + Malonyl-[acyl-carrier protein] <=> 3-Ketopimeloyl-[acp] methyl ester + CO2 + Acyl-carrier protein (R10119, EC 2.3.1.179). Catalysed by 3-oxoacyl-[acyl-carrier-protein] synthase II: fabF.
7) 3-Ketopimeloyl-[acp] methyl ester => 3-Hydroxypimeloyl-[acp] methyl ester. 3-Ketopimeloyl-[acp] methyl ester + NADPH + H+ <=> 3-Hydroxypimeloyl-[acp] methyl ester + NADP+ (R10120, EC 1.1.1.100). Catalysed by 3-oxoacyl-[acyl-carrier protein] reductase: fabG.
8) 3-Hydroxypimeloyl-[acp] methyl ester => Enoylpimeloyl-[acp] methyl ester. Reaction R10121. No gene is listed for this step.
9) Enoylpimeloyl-[acp] methyl ester => Pimeloyl-[acyl-carrier protein] methyl ester. Enoylpimeloyl-[acp] methyl ester + NADPH + H+ <=> Pimeloyl-[acyl-carrier protein] methyl ester + NADP+ (R10122, EC 1.3.1.10). Catalysed by enoyl-[acyl-carrier protein] reductase I: fabI.
10) Pimeloyl-[acyl-carrier protein] methyl ester => Pimeloyl-[acyl-carrier protein]. Reaction R09725. No gene is listed for this step.

## Pantothenate biosynthesis, valine/L-aspartate => pantothenate (module M00119, partly present)
1) L-Valine <=> 3-Methyl-2-oxobutanoic acid. L-Valine + 2-Oxoglutarate <=> 3-Methyl-2-oxobutanoic acid + L-Glutamate (R01214, EC 2.6.1.42). Catalysed by branched-chain amino acid aminotransferase: ilvE (cbdbA11).
2) 3-Methyl-2-oxobutanoic acid => 2-Dehydropantoate. 5,10-Methylenetetrahydrofolate + 3-Methyl-2-oxobutanoic acid + H2O <=> Tetrahydrofolate + 2-Dehydropantoate (R01226, EC 2.1.2.11). Catalysed by 3-methyl-2-oxobutanoate hydroxymethyltransferase: panB (cbdbA781).
3) 2-Dehydropantoate => (R)-Pantoate. Reaction R02472. No gene is listed for this step.
4) New starting compound: L-Aspartate => beta-Alanine. L-Aspartate <=> beta-Alanine + CO2 (R00489, EC 4.1.1.11). Catalysed by aspartate 1-decarboxylase: panD (cbdbA780).
5) (R)-Pantoate + beta-Alanine => Pantothenate. ATP + (R)-Pantoate + beta-Alanine <=> AMP + Diphosphate + Pantothenate (R02473, EC 6.3.2.1). Catalysed by pantoate--beta-alanine ligase: panC (cbdbA782).

## Thiamine biosynthesis, archaea, AIR (+ NAD+) => TMP/TPP (module M00896, partly present)
1) Glycine + NAD+ => ADP-5-ethyl-4-methylthiazole-2-carboxylate. Reaction R12026. No gene is listed for this step.
2) ADP-5-ethyl-4-methylthiazole-2-carboxylate => 2-(2-Carboxy-4-methylthiazol-5-yl)ethyl phosphate. Reaction R10711. No gene is listed for this step.
3) New starting compound: Aminoimidazole ribotide => 4-Amino-2-methyl-5-(phosphooxymethyl)pyrimidine. Aminoimidazole ribotide + S-Adenosyl-L-methionine <=> 4-Amino-2-methyl-5-(phosphooxymethyl)pyrimidine + 5'-Deoxyadenosine + L-Methionine + Formate + CO (R03472, EC 4.1.99.17). Catalysed by phosphomethylpyrimidine synthase: thiC (cbdbA749).
4) 4-Amino-2-methyl-5-(phosphooxymethyl)pyrimidine => 4-Amino-5-hydroxymethyl-2-methylpyrimidine diphosphate. Reaction R04509. No gene is listed for this step.
5) 4-Amino-5-hydroxymethyl-2-methylpyrimidine diphosphate + 2-(2-Carboxy-4-methylthiazol-5-yl)ethyl phosphate => Thiamin monophosphate. 4-Amino-5-hydroxymethyl-2-methylpyrimidine diphosphate + 2-(2-Carboxy-4-methylthiazol-5-yl)ethyl phosphate <=> Thiamin monophosphate + Diphosphate + CO2 (R10712, EC 2.5.1.3). Catalysed by thiamine-phosphate pyrophosphorylase: thiE (cbdbA758).
6) Thiamin monophosphate => Thiamin diphosphate. ATP + Thiamin monophosphate <=> ADP + Thiamin diphosphate (R00617, EC 2.7.4.16). Catalysed by thiamine-monophosphate kinase: thiL (cbdbA347).

## Further reactions
Cobalt-precorrin 7 => Cobalt-precorrin 8. Cobalt-precorrin 7 + S-Adenosyl-L-methionine <=> Cobalt-precorrin 8 + S-Adenosyl-L-homocysteine (R07775, EC 2.1.1.289). Catalysed by cobalt-precorrin-7 (C5)-methyltransferase: cbdbA247.
Cobyrinate => Cob(II)yrinate a,c diamide. Cobyrinate + 2 L-Glutamine + 2 ATP + 2 H2O <=> Cob(II)yrinate a,c diamide + 2 L-Glutamate + 2 ADP + 2 Orthophosphate (R05815, EC 6.3.5.11). Catalysed by cobyrinic acid a,c-diamide synthase: cobB (cbdbA149).
Hydrogenobyrinate => Hydrogenobyrinate a,c diamide. Hydrogenobyrinate + 2 L-Glutamine + 2 ATP + 2 H2O <=> Hydrogenobyrinate a,c diamide + 2 Orthophosphate + 2 L-Glutamate + 2 ADP (R05224, EC 6.3.5.9). Catalysed by cobyrinic acid a,c-diamide synthase: cobB.
L-Glutamate => L-Glutamyl-tRNA(Glu). tRNA(Glu) + L-Glutamate + ATP <=> L-Glutamyl-tRNA(Glu) + Diphosphate + AMP (R05578, EC 6.1.1.17). Catalysed by glutamyl-tRNA synthetase: gltX (cbdbA1316).
1,4-Dihydroxy-2-naphthoate + all-trans-Polyprenyl diphosphate => Demethylmenaquinol. all-trans-Polyprenyl diphosphate + 1,4-Dihydroxy-2-naphthoate <=> Demethylmenaquinol + Diphosphate + CO2 (R10757, EC 2.5.1.74). Catalysed by 1,4-dihydroxy-2-naphthoate polyprenyltransferase: menA (cbdbA352).
Demethylmenaquinol => Menaquinol. Demethylmenaquinol + S-Adenosyl-L-methionine <=> Menaquinol + S-Adenosyl-L-homocysteine (R09736, EC 2.1.1.163). Catalysed by demethylmenaquinone methyltransferase / 2-methoxy-6-polyprenyl-1,4-benzoquinol methylase: cbdbA349, cbdbA350.
2-Methoxy-6-all-trans-polyprenyl-1,4-benzoquinol => 5-Methoxy-2-methyl-3-(all-trans-polyprenyl)benzene-1,4-diol. S-Adenosyl-L-methionine + 2-Methoxy-6-all-trans-polyprenyl-1,4-benzoquinol <=> S-Adenosyl-L-homocysteine + 5-Methoxy-2-methyl-3-(all-trans-polyprenyl)benzene-1,4-diol (R09737, EC 2.1.1.201). Catalysed by demethylmenaquinone methyltransferase / 2-methoxy-6-polyprenyl-1,4-benzoquinol methylase: cbdbA349, cbdbA350.
L-Formylkynurenine => L-Kynurenine. L-Formylkynurenine + H2O <=> Formate + L-Kynurenine (R01959, EC 3.5.1.9). Catalysed by arylformamidase: cbdbA626.
D-Mannose 1-phosphate => GDP-mannose. GTP + D-Mannose 1-phosphate <=> Diphosphate + GDP-mannose (R00885, EC 2.7.7.13). Catalysed by mannose-1-phosphate guanylyltransferase: cbdbA1125.
6-(Hydroxymethyl)-7,8-dihydropterin => Dihydropteroate. 6-(Hydroxymethyl)-7,8-dihydropterin + 4-Aminobenzoate <=> Dihydropteroate + H2O (R03066, EC 2.5.1.15). Catalysed by dihydropteroate synthase: folP (cbdbA1696).
6-Hydroxymethyl-7,8-dihydropterin diphosphate => Dihydropteroate. 6-Hydroxymethyl-7,8-dihydropterin diphosphate + 4-Aminobenzoate <=> Diphosphate + Dihydropteroate (R03067, EC 2.5.1.15). Catalysed by dihydropteroate synthase: folP.
Dihydropteroate => Dihydrofolate. ATP + Dihydropteroate + L-Glutamate <=> ADP + Orthophosphate + Dihydrofolate (R02237, EC 6.3.2.12, 6.3.2.17). Catalysed by dihydrofolate synthase / folylpolyglutamate synthase: folC (cbdbA18).
D-Ribose 5-phosphate + D-Glyceraldehyde 3-phosphate + L-Glutamine => Pyridoxal phosphate. D-Ribose 5-phosphate + D-Glyceraldehyde 3-phosphate + L-Glutamine <=> Pyridoxal phosphate + L-Glutamate + 3 H2O + Orthophosphate (R10089, EC 4.3.3.6). Catalysed by pyridoxal 5'-phosphate synthase pdxS subunit: cbdbA327; pyridoxal 5'-phosphate synthase pdxT subunit: cbdbA579.
Phylloquinone => Phylloquinol. Phylloquinone + NADH + H+ <=> Phylloquinol + NAD+ (R03816, EC 1.6.5.2). Catalysed by NAD(P)H dehydrogenase (quinone): cbdbA1610.
GTP => 7,8-Dihydroneopterin 3'-triphosphate. GTP + H2O <=> 7,8-Dihydroneopterin 3'-triphosphate + Formate (R00424, EC 3.5.4.16). Catalysed by GTP cyclohydrolase IA: folE (cbdbA1120).
7,8-Dihydroneopterin 3'-triphosphate => 6-Pyruvoyltetrahydropterin. 7,8-Dihydroneopterin 3'-triphosphate <=> 6-Pyruvoyltetrahydropterin + Triphosphate (R04286, EC 4.2.3.12). Catalysed by 6-pyruvoyltetrahydropterin/6-carboxytetrahydropterin synthase: ptpS (cbdbA1699).
4-Methyl-5-(2-phosphooxyethyl)thiazole + 4-Amino-5-hydroxymethyl-2-methylpyrimidine diphosphate => Thiamin monophosphate. 4-Amino-5-hydroxymethyl-2-methylpyrimidine diphosphate + 4-Methyl-5-(2-phosphooxyethyl)thiazole <=> Diphosphate + Thiamin monophosphate (R03223, EC 2.5.1.3). Catalysed by thiamine-phosphate pyrophosphorylase: thiE.
Menaquinone => Menaquinol. Menaquinone + H+ + NADH <=> Menaquinol + NAD+ (R02964, EC 1.6.5.2). Catalysed by NAD(P)H dehydrogenase (quinone): cbdbA1610.
NAD+ => NADP+. ATP + NAD+ <=> ADP + NADP+ (R00104, EC 2.7.1.23). Catalysed by NAD+ kinase: cbdbA419.
Tetrahydrofolate <=> THF-L-glutamate. ATP + Tetrahydrofolate + L-Glutamate <=> ADP + Orthophosphate + THF-L-glutamate (R00942, EC 6.3.2.17). Catalysed by dihydrofolate synthase / folylpolyglutamate synthase: folC.
L-Methionine => S-Adenosyl-L-methionine. Orthophosphate + Diphosphate + S-Adenosyl-L-methionine <=> ATP + L-Methionine + H2O (R00177, EC 2.5.1.6). Catalysed by S-adenosylmethionine synthetase: metK (cbdbA476).
Nicotinate => Nicotinate D-ribonucleotide. Nicotinate D-ribonucleotide + Diphosphate + ADP + Orthophosphate <=> Nicotinate + 5-Phospho-alpha-D-ribose 1-diphosphate + ATP + H2O + H+ (R01724, EC 6.3.4.21). Catalysed by nicotinate phosphoribosyltransferase: pncB (cbdbA1382).
Cob(I)alamin => Cobamide coenzyme. ATP + Cob(I)alamin <=> Triphosphate + Cobamide coenzyme (R01492, EC 2.5.1.17). Catalysed by cob(I)alamin adenosyltransferase: cobA.
L-Cysteine => [Enzyme]-S-sulfanylcysteine. [Enzyme]-cysteine + L-Cysteine <=> [Enzyme]-S-sulfanylcysteine + L-Alanine (R07460, EC 2.8.1.7). Catalysed by cysteine desulfurase: cbdbA257.
THF-polyglutamate <=> THF-polyglutamate. ATP + THF-polyglutamate(n) + L-Glutamate <=> ADP + Orthophosphate + THF-polyglutamate(n+1) (R04241, EC 6.3.2.17). Catalysed by dihydrofolate synthase / folylpolyglutamate synthase: folC.

## Other genes on the map
folK (cbdbA1698): 2-amino-4-hydroxy-6-hydroxymethyldihydropteridinepyrophosphokinase [K00950; EC 2.7.6.3]

## Modules complete in this genome
Adenine ribonucleotide biosynthesis, IMP => ADP,ATP (M00049)
Pyrimidine ribonucleotide biosynthesis, UMP => UDP/UTP,CDP/CTP (M00052)
C1-unit interconversion, prokaryotes (M00140)
NAD biosynthesis, aspartate => quinolinate => NAD (M00115)
Coenzyme A biosynthesis, pantothenate => CoA (M00120)
Cobalamin biosynthesis, cobyrinate a,c-diamide => cobalamin (M00122)
Pyridoxal phosphate biosynthesis, R5P + glyceraldehyde-3P + glutamine => pyridoxal-P (M00916)
